# Cardiolipin Biosynthesis CL(14:0/17:0/i-21:0/22:0) (SMP0200496)

Organism: Homo sapiens
Category: Metabolic

## Summary
Cardiolipin (CL) is an important component of the inner mitochondrial membrane where it constitutes about 20% of the total lipid composition. It is essential for the optimal function of numerous enzymes that are involved in mitochondrial energy metabolism (Wikipedia). Cardiolipin biosynthesis occurs mainly in the mitochondria, but there also exists an alternative synthesis route for CDP-diacylglycerol that takes place in the endoplasmic reticulum. This second route may supplement this pathway. All membrane-localized enzymes are coloured dark green in the image. First, dihydroxyacetone phosphate (or glycerone phosphate) from glycolysis is used by the cytosolic enzyme glycerol-3-phosphate dehydrogenase [NAD(+)] to synthesize sn-glycerol 3-phosphate. Second, the mitochondrial outer membrane enzyme glycerol-3-phosphate acyltransferase esterifies an acyl-group to the sn-1 position of sn-glycerol 3-phosphate to form 1-acyl-sn-glycerol 3-phosphate (lysophosphatidic acid or LPA). Third, the enzyme 1-acyl-sn-glycerol-3-phosphate acyltransferase converts LPA into phosphatidic acid (PA or 1,2-diacyl-sn-glycerol 3-phosphate) by esterifying an acyl-group to the sn-2 position of the glycerol backbone. PA is then transferred to the inner mitochondrial membrane to continue cardiolipin synthesis. Fourth, magnesium-dependent phosphatidate cytidylyltransferase catalyzes the conversion of PA into CDP-diacylglycerol. Fifth, CDP-diacylglycerol--glycerol-3-phosphate 3-phosphatidyltransferase synthesizes phosphatidylglycerophosphate (PGP). Sixth, phosphatidylglycerophosphatase and protein-tyrosine phosphatase dephosphorylates PGP to form phosphatidylglycerol (PG). Last, cardiolipin synthase catalyzes the synthesis of cardiolipin by transferring a phosphatidyl group from a second CDP-diacylglycerol to PG. It requires a divalent metal cation cofactor.

## References
PMID 16678169, PMID 21173190, PMID 22409430, PMID 18238778, PMID 24549054, PMID 7772607, PMID 14702039, PMID 17974005